Pathway: Pantothenate and CoA biosynthesis - Mycobacterium avium subsp. paratuberculosis E93
KEGG pathway mavu00770
Organism: Mycobacterium avium subsp. paratuberculosis E93 (Prokaryotes > Bacteria > Actinomycetota > Mycobacterium)
Genes are placed on KEGG's reference pathway by orthology. The organism may not use every step.
Class: Metabolism > Metabolism of cofactors and vitamins

Pantothenate biosynthesis, valine/L-aspartate => pantothenate (module M00119, complete in this genome)
1. L-Valine <=> 3-Methyl-2-oxobutanoic acid. L-Valine + 2-Oxoglutarate <=> 3-Methyl-2-oxobutanoic acid + L-Glutamate (R01214, EC 2.6.1.42). Catalysed by branched-chain amino acid aminotransferase: RE97_09385.
2. 3-Methyl-2-oxobutanoic acid => 2-Dehydropantoate. 5,10-Methylenetetrahydrofolate + 3-Methyl-2-oxobutanoic acid + H2O <=> Tetrahydrofolate + 2-Dehydropantoate (R01226, EC 2.1.2.11). Catalysed by 3-methyl-2-oxobutanoate hydroxymethyltransferase: RE97_09280.
3. 2-Dehydropantoate <=> (R)-Pantoate. (R)-Pantoate + NADP+ <=> 2-Dehydropantoate + NADPH + H+ (R02472, EC 1.1.1.169). Catalysed by 2-dehydropantoate 2-reductase: RE97_20585, RE97_13870.
4. New starting compound: L-Aspartate => beta-Alanine. L-Aspartate <=> beta-Alanine + CO2 (R00489, EC 4.1.1.11). Catalysed by aspartate 1-decarboxylase: RE97_16945.
5. (R)-Pantoate + beta-Alanine => Pantothenate. ATP + (R)-Pantoate + beta-Alanine <=> AMP + Diphosphate + Pantothenate (R02473, EC 6.3.2.1). Catalysed by pantoate--beta-alanine ligase: RE97_16950.

Coenzyme A biosynthesis, pantothenate => CoA (module M00120, complete in this genome)
1. Pantothenate => D-4'-Phosphopantothenate. ATP + Pantothenate <=> ADP + D-4'-Phosphopantothenate (R03018, EC 2.7.1.33). Catalysed by type I pantothenate kinase: RE97_05540; type III pantothenate kinase: RE97_16940.
2. D-4'-Phosphopantothenate => (R)-4'-Phosphopantothenoyl-L-cysteine. CTP + D-4'-Phosphopantothenate + L-Cysteine <=> CMP + Diphosphate + (R)-4'-Phosphopantothenoyl-L-cysteine (R04231, EC 6.3.2.5). Catalysed by phosphopantothenoylcysteine decarboxylase / phosphopantothenate---cysteine ligase: RE97_13555.
3. (R)-4'-Phosphopantothenoyl-L-cysteine => Pantetheine 4'-phosphate. (R)-4'-Phosphopantothenoyl-L-cysteine <=> Pantetheine 4'-phosphate + CO2 (R03269, EC 4.1.1.36). Catalysed by phosphopantothenoylcysteine decarboxylase / phosphopantothenate---cysteine ligase: RE97_13555.
4. Pantetheine 4'-phosphate <=> Dephospho-CoA. ATP + Pantetheine 4'-phosphate <=> Diphosphate + Dephospho-CoA (R03035, EC 2.7.7.3). Catalysed by pantetheine-phosphate adenylyltransferase: RE97_03930.
5. Dephospho-CoA => CoA. ATP + Dephospho-CoA <=> ADP + CoA (R00130, EC 2.7.1.24). Catalysed by dephospho-CoA kinase: coaE (RE97_12555).

Further reactions
3-Aminopropanal => beta-Alanine. 3-Aminopropanal + NAD+ + H2O <=> beta-Alanine + NADH + H+ (R00904, EC 1.2.1.3). Catalysed by aldehyde dehydrogenase (NAD+): RE97_00985, RE97_16225, RE97_00525, RE97_01250, RE97_06110, RE97_15420, RE97_07375.
Pantetheine 4'-phosphate <=> Dephospho-CoA. Dephospho-CoA + H2O <=> Pantetheine 4'-phosphate + AMP (R03036, EC 3.6.1.9). Catalysed by nucleoside triphosphate diphosphatase: RE97_14270.
CoA + Apo-[acyl-carrier protein] => Acyl-carrier protein + Adenosine 3',5'-bisphosphate. CoA + Apo-[acyl-carrier protein] <=> Adenosine 3',5'-bisphosphate + Acyl-carrier protein (R01625, EC 2.7.8.7). Catalysed by holo-[acyl-carrier protein] synthase: RE97_07405.
Pyruvate => (S)-2-Acetolactate. (S)-2-Acetolactate + CO2 <=> 2 Pyruvate (R00226, EC 2.2.1.6). Catalysed by acetolactate synthase I/II/III large subunit: RE97_00465, RE97_09775, RE97_21575, RE97_03730, RE97_01255; acetolactate synthase I/III small subunit: RE97_03735.
(S)-2-Acetolactate => (R)-2,3-Dihydroxy-3-methylbutanoate. (R)-2,3-Dihydroxy-3-methylbutanoate + NADP+ <=> (S)-2-Acetolactate + NADPH + H+ (R04439, EC 1.1.1.86). Catalysed by ketol-acid reductoisomerase: RE97_03740.
(R)-2,3-Dihydroxy-3-methylbutanoate => 3-Methyl-2-oxobutanoic acid. (R)-2,3-Dihydroxy-3-methylbutanoate <=> 3-Methyl-2-oxobutanoic acid + H2O (R04441, EC 4.2.1.9). Catalysed by dihydroxy-acid dehydratase: RE97_00675.
Pantetheine => Pantetheine 4'-phosphate. ATP + Pantetheine <=> ADP + Pantetheine 4'-phosphate (R02971, EC 2.7.1.33). Catalysed by type I pantothenate kinase: RE97_05540; type III pantothenate kinase: RE97_16940.
N-((R)-Pantothenoyl)-L-cysteine => (R)-4'-Phosphopantothenoyl-L-cysteine. ATP + N-((R)-Pantothenoyl)-L-cysteine <=> ADP + (R)-4'-Phosphopantothenoyl-L-cysteine (R04391, EC 2.7.1.33). Catalysed by type I pantothenate kinase: RE97_05540; type III pantothenate kinase: RE97_16940.

Modules complete in this genome
Valine/isoleucine biosynthesis, pyruvate => valine / 2-oxobutanoate => isoleucine (M00019)
Pantothenate biosynthesis, valine/L-aspartate => pantothenate (M00119)
Coenzyme A biosynthesis, pantothenate => CoA (M00120)
